Peptidoglycan biosynthesis in Helicobacter pylori XZ274
Subsystem of Path2Models BMID000000142332, a genome-scale metabolic model of Helicobacter pylori XZ274. It holds 13 reactions and 9 genes.
The model assigns no subsystems; reactions are grouped by the KEGG pathway of their KEGG reaction, so a group may be only a fragment of its pathway. Arrows are two-way because the pipeline did not curate directions.

1. UDP-N-acetylmuramoyl-L-alanyl-D-glutamyl-meso-2,6-diaminoheptanedioate:D-alanyl-D-alanine ligase(ADP-forming), EC 6.3.2.10, 6.3.2.15
   H(+) + UDP-N-acetylmuramoyl-L-alanyl-D-glutamyl-6-carboxy-L-lysyl-D-alanyl-D-alanine + ADP + phosphate <=> UDP-N-acetylmuramoyl-L-alanyl-D-gamma-glutamyl-meso-2,6-diaminoheptanedioate(4-) + ATP + D-alanyl-D-alanine  (intracellular)
   Genes: MWE_0754

2. D-alanine:D-alanine ligase (ADP-forming), EC 6.3.2.4
   H(+) + D-alanyl-D-alanine + ADP + phosphate <=> 2 D-alanine zwitterion + ATP  (intracellular)
   Genes: MWE_0756

3. UDP-N-acetylmuramoyl-L-alanyl-D-glutamyl-L-lysine:alanyl-D-alanine ligase (ADP-forming), EC 6.3.2.10
   H(+) + ADP + UDP-N-acetyl-alpha-D-muramoyl-L-alanyl-gamma-D-glutamyl-L-lysyl-D-alanyl-D-alanine + phosphate <=> ATP + D-alanyl-D-alanine + UDP-N-acetylmuramoyl-L-alanyl-D-gamma-glutamyl-L-lysine(3-)  (intracellular)
   Genes: MWE_0754

4. UDP-N-acetylmuramoyl-L-alanyl-D-glutamate:(L)-meso-2,6-diaminoheptanedioate gamma-ligase (ADP-forming), EC 6.3.2.13
   H(+) + UDP-N-acetylmuramoyl-L-alanyl-D-gamma-glutamyl-meso-2,6-diaminoheptanedioate(4-) + ADP + phosphate <=> ATP + meso-2,6-diaminopimelic acid dizwitterion + UDP-N-acetylmuramoyl-L-alanyl-D-glutamate(4-)  (intracellular)
   Genes: MWE_1683

5. UDP-N-acetylmuramoyl-L-alanine:D-glutamate ligase(ADP-forming), EC 6.3.2.9
   H(+) + ADP + phosphate + UDP-N-acetylmuramoyl-L-alanyl-D-glutamate(4-) <=> UDP-N-acetylmuramoyl-L-alaninate(3-) + ATP + D-glutamate  (intracellular)
   Genes: MWE_1030

6. UDP-N-acetylmuramate:L-alanine ligase (ADP-forming), EC 6.3.2.8
   H(+) + UDP-N-acetylmuramoyl-L-alaninate(3-) + ADP + phosphate <=> ATP + L-alanine zwitterion + UDP-N-acetyl-alpha-D-muramate  (intracellular)
   Genes: MWE_0885

7. UDP-N-acetylmuramate:NADP+ oxidoreductase, EC 1.1.1.158
   H(+) + NADH(2-) + UDP-N-acetyl-3-O-(1-carboxylatovinyl)-alpha-D-glucosamine <=> UDP-N-acetyl-alpha-D-muramate + NAD(+)  (intracellular)
   Genes: MWE_1595

8. UDP-N-acetylmuramate:NADP+ oxidoreductase, EC 1.1.1.158
   H(+) + UDP-N-acetyl-3-O-(1-carboxylatovinyl)-alpha-D-glucosamine + NADPH <=> NADP(+) + UDP-N-acetyl-alpha-D-muramate  (intracellular)
   Genes: MWE_1595

9. UDP-N-acetyl-D-glucosamine:N-acetyl-alpha-D-muramyl(oyl-L-Ala-gamma-D-Glu-L-Lys-D-Ala-D-Ala)-diphosphoundecaprenol 4-beta-N-acetylglucosaminlytransferase, EC 2.4.1.227
   H(+) + undecaprenyldiphosphonato-N-acetyl-(N-acetylglucosaminyl)muramoyl-L-alanyl-gamma-D-glutamyl-L-lysyl-D-alanyl-D-alanine + UDP <=> undecaprenyldiphosphonato-N-acetylmuramoyl-L-alanyl-D-gamma-glutamyl-L-lysyl-D-alanyl-D-alanine + UDP-N-acetyl-alpha-D-glucosamine(2-)  (intracellular)
   Genes: MWE_1343

10. UDPMurAc(oyl-L-Ala-D-gamma-Glu-L-Lys-D-Ala-D-Ala):undecaprenyl-phosphate phospho-N-acetylmuramoyl-pentapeptide-transferase, EC 2.7.8.13
   undecaprenyldiphosphonato-N-acetylmuramoyl-L-alanyl-D-gamma-glutamyl-L-lysyl-D-alanyl-D-alanine + UMP(2-) <=> UDP-N-acetyl-alpha-D-muramoyl-L-alanyl-gamma-D-glutamyl-L-lysyl-D-alanyl-D-alanine + ditrans,octacis-undecaprenyl phosphate  (intracellular)
   Genes: MWE_1031

11. UDP-N-acetylmuramoyl-L-alanyl-gamma-D-glutamyl-meso-2,6-diaminopimeloyl-D-alanyl-D-alanine:undecaprenyl-phosphate phospho-N-acetylmuramoyl-pentapeptide-transferase, EC 2.7.8.13
   UDP-N-acetylmuramoyl-L-alanyl-D-glutamyl-6-carboxy-L-lysyl-D-alanyl-D-alanine + ditrans,octacis-undecaprenyl phosphate <=> N-acetylmuramoyl-L-alanyl-D-glutamyl-meso-2,6-diaminopimelyl-D-alanyl-D-alanine-diphosphoundecaprenol + UMP(2-)  (intracellular)
   Genes: MWE_1031

12. UDP-N-acetyl-D-glucosamine:undecaprenyl-diphospho-N-acetylmuramoyl-L-alanyl-gamma-D-glutamyl-meso-2,6-diaminopimeloyl-D-alanyl-D-alanine 4-beta-N-acetylglucosaminlytransferase, EC 2.4.1.227
   H(+) + N-acetylmuramoyl-L-alanyl-D-glutamyl-meso-2,6-diaminopimelyl-D-alanyl-D-alanine-diphosphoundecaprenyl-N-acetylglucosamine + UDP <=> N-acetylmuramoyl-L-alanyl-D-glutamyl-meso-2,6-diaminopimelyl-D-alanyl-D-alanine-diphosphoundecaprenol + UDP-N-acetyl-alpha-D-glucosamine(2-)  (intracellular)
   Genes: MWE_1343

13. Phosphoenolpyruvate:UDP-N-acetyl-D-glucosamine 1-carboxyvinyl-transferase, EC 2.5.1.7
   UDP-N-acetyl-alpha-D-glucosamine(2-) + phosphoenolpyruvate <=> UDP-N-acetyl-3-O-(1-carboxylatovinyl)-alpha-D-glucosamine + phosphate  (intracellular)
   Genes: MWE_0860